Pathway: Sulfur relay system - Aeromonas sp. 1805
KEGG pathway aerz04122
Organism: Aeromonas sp. 1805 (Prokaryotes > Bacteria > other Gammaproteobacteria > Aeromonas)
Genes are placed on KEGG's reference pathway by orthology. The organism may not use every step.
Class: Genetic Information Processing > Folding, sorting and degradation

Ubiquitin and ubiquitin-like proteins (Ubls) are signalling messengers that control many cellular functions, such as cell proliferation, apoptosis, and DNA repair. It is suggested that Ub-protein modification evolved from prokaryotic sulfurtransfer systems. Molybdenum cofactor (Moco) and thiamin are sulfur-containing cofactors whose biosynthesis includes a key sulfur transfer step that uses unique sulfur carrier proteins, MoaD and ThiS. Ubiquitin, MoaD, and ThiS are all structurally related proteins whose C-termini are activated through adenylation by homologous E1-like enzymes. s2T biosynthesis may share similar chemistry with Moco and thiamin synthesis. In Saccharomyces cerevisiae, Urm1 and Uba4 function as part of a ubl protein conjugation system, though they have sequence homology to bacterial sulfur-transfer enzymes and the ability to function in sulfur transfer.

[Interactions and regulation (reference wiring, genes placed by orthology)]
E5E96_16365 [iscS] activates tusA/E5E96_15990 [tusA].
tusA/E5E96_15990 [tusA] activates tusD.
tusD activates tusC and tusE.
tusE activates mnmA by binding.
moaD binds moeB.
moaD activates moaE.
E5E96_02880 [ynjE] is linked to E5E96_16365 [iscS] (relation type not given).
E5E96_16365 [iscS] activates moeB.
dsrH activates tusC.
E5E96_16365 [iscS] activates thiI.
thiI binds E5E96_09450 [thiF].
thiS activates E5E96_09450 [thiF].

[Genes]
E5E96_16365: IscS subfamily cysteine desulfurase [K04487; EC 2.8.1.7]
tusA (E5E96_07870): (GenBank) sulfurtransferase TusA [K04085; EC 2.8.1.-]
E5E96_15990: sulfurtransferase TusA family protein [K04085; EC 2.8.1.-]
dsrH (E5E96_05905): (GenBank) sulfurtransferase complex subunit TusB [K07237]
tusC (E5E96_05910): (GenBank) sulfurtransferase complex subunit TusC [K07236]
tusD (E5E96_05915): (GenBank) sulfurtransferase complex subunit TusD [K07235; EC 2.8.1.-]
[EC:2.8.1.-]
tusE (E5E96_21640): (GenBank) TusE/DsrC/DsvC family sulfur relay protein [K11179; EC 2.8.1.-]
mnmA (E5E96_14550): (GenBank) tRNA 2-thiouridine(34) synthase MnmA [K00566; EC 2.8.1.13]
moaE (E5E96_22245): (GenBank) molybdopterin synthase catalytic subunit MoaE [K03635; EC 2.8.1.12]
moaA (E5E96_22300): (GenBank) GTP 3',8-cyclase MoaA [K03639; EC 4.1.99.22]
moaD (E5E96_22250): (GenBank) molybdopterin synthase sulfur carrier subunit [K03636]
E5E96_02880: sulfurtransferase [K21028; EC 2.8.1.11]
moeB (E5E96_15580): (GenBank) molybdopterin-synthase adenylyltransferase MoeB [K21029; EC 2.7.7.80]
moaC (E5E96_22255): (GenBank) cyclic pyranopterin monophosphate synthase MoaC [K03637; EC 4.6.1.17]
E5E96_02415: molybdopterin adenylyltransferase [K03831; EC 2.7.7.75]
moaB (E5E96_22260): (GenBank) molybdenum cofactor biosynthesis protein [K03638; EC 2.7.7.75]
thiI (E5E96_16090): (GenBank) tRNA 4-thiouridine(8) synthase ThiI [K03151; EC 2.8.1.4]
thiS (E5E96_09455): (GenBank) sulfur carrier protein ThiS [K03154]
E5E96_09450: HesA/MoeB/ThiF family protein [K03148; EC 2.7.7.73]
